AGORA2 Streptococcus mutans S1B: Vitamin A metabolism
Organism: Streptococcus mutans S1B
4 reactions and 5 genes.

1. Retinol Dehydrogenase (All-Trans) (RDH1), EC 1.1.1.1, 1.1.1.105
   NAD+ + All-trans-Retinol ⇌ H+ + NADH + All-trans-Retinal  (cytosol)
   Genes: SMU102_RS07880 or SMU102_RS04250

2. Retinol Isomerase (11-Cis) (RETI1), EC 5.2.1.7
   All-trans-Retinol ⇌ 11-cis-retinol  (cytosol)
   Genes: tpiA [WP_002263313.1]

3. Long-Chain-Alcohol O-Fatty-Acyltransferase (HMR_6671), EC 2.3.1.75, 2.3.1.76, 2.3.1.135
   Palmitoyl-CoA (n-C16:0CoA) + 11-cis-retinol ⇌ 11-Cis-Retinyl-Palmitate + CoA  (cytosol)
   Genes: WP_002265025.1 or SMU102_RS02395

4. Acyl-CoA:retinol O-acyltransferase (RTNLAT)
   Acyl coenzyme A + All-trans-Retinol ⇌ Retinyl Ester + CoA + H+  (cytosol)
   Genes: SMU102_RS02395 or WP_002265025.1

Genes: WP_002265025.1, SMU102_RS02395, SMU102_RS07880, SMU102_RS04250, tpiA